One subsystem of Path2Models BMID000000140852, a genome-scale metabolic model of Methanocaldococcus vulcanius (strain ATCC 700851 / DSM 12094 / M7): 1 reaction and 2 genes.
The model assigns no subsystems; reactions are grouped by the KEGG pathway of their KEGG reaction, so a group may be only a fragment of its pathway. Arrows are two-way because the pipeline did not curate directions.

1. sedoheptulose-7-phosphate:D-glyceraldehyde-3-phosphate glycolaldehydetransferase, EC 2.2.1.-, 2.2.1.1
   sedoheptulose 7-phosphate(2-) + 1-deoxy-1-imino-D-erythrose 4-phosphate <-> 3-amino-3-deoxy-D-fructose 6-phosphate + D-ribose 5-phosphate  (intracellular)
   Genes: METVU_RS07720 [Metvu_1558] or METVU_RS07730 [Metvu_1560]
   KEGG R06590

Subsystem: Biosynthesis of ansamycins